Lipopolysaccharide biosynthesis in Mycoplasma wenyonii str. Massachusetts
Subsystem of KBase model GCF_000277795.1, a genome-scale metabolic model of Mycoplasma wenyonii str. Massachusetts. It holds 16 reactions.
The model file names no subsystems; reactions are grouped by the subsystem or pathway that their identifiers have in BiGG, VMH, KEGG or MetaCyc, so a group may be only a fragment of its pathway.

reaction | equation | compartment | EC | gene rule | PMID
rxn06729_c0: (R)-3-Hydroxytetradecanoly-[acyl-carrier-protein]:UDP-N-acetyl-glucosamine 3-O-(3-hydroxytetradecanoyl)transferase | UDP-N-acetylglucosamine + H+ + HMA -> UDP-3-O-(beta-hydroxymyristoyl)-N-acetylglucosamine + ACP | cytosol | 2.3.1.129 | - | -
rxn03146_c0: UDP-3-O-[(3R)-3-hydroxymyristoyl]-N-acetylglucosamine amidohydrolase | H2O + UDP-3-O-(beta-hydroxymyristoyl)-N-acetylglucosamine -> Acetate + UDP-3-O-(beta-hydroxymyristoyl)-D-glucosamine | cytosol | 3.5.1.108 | - | -
rxn06723_c0: (3R)-3-hydroxymyristoyl-[acyl-carrier protein]:UDP-3-O-[(3R)-3-hydroxymyristoyl]-alpha-D-glucosamine N-acetyltransferase | UDP-3-O-(beta-hydroxymyristoyl)-D-glucosamine + HMA -> UDP-2,3-bis(3-hydroxytetradecanoyl)glucosamine + ACP | cytosol | 2.3.1.191 | - | -
rxn03159_c0: UDP-2,3-bis(3-hydroxytetradecanoyl)glucosamine:2,3-bis-(3-hydroxytetradecanoyl)-alpha-D-glucosaminyl-1-phosphate 2,3-bis(3-hydroxytetradecanoyl)-glucosaminyltransferase | UDP-2,3-bis(3-hydroxytetradecanoyl)glucosamine + Lipid X -> UDP + Lipid A disaccharide | cytosol | 2.4.1.182 | - | -
rxn03181_c0: ATP:2,3,2',3'-tetrakis(3-hydroxytetradecanoyl)-D-glucosaminyl-beta-D-1,6-glucosaminyl-alpha-phosphate 4-O'-phosphotransferase | ATP + Lipid A disaccharide -> ADP + H+ + Lipid IV(A) | cytosol | 2.7.1.130 | - | -
rxn03182_c0: CMP-3-deoxy-D-manno-oct-2-ulosonate:lipid IVA 3-deoxy-D-manno-oct-2-ulosonate transferase | CMP-KDO + Lipid IV(A) -> CMP + H+ + KDO-lipid IV(A) | cytosol | 2.4.99.12 | - | -
rxn03439_c0: CMP-3-deoxy-D-manno-oct-2-ulosonate:(KDO)-lipid IVA 3-deoxy-D-manno-oct-2-ulosonate transferase | CMP-KDO + KDO-lipid IV(A) -> CMP + H+ + kdo2-lipid iva | cytosol | 2.4.99.13 | - | -
rxn06865_c0: Endotoxin Synthesis (lauroyl transferase) | kdo2-lipid iva + Dodecanoyl-ACP -> Lauroyl-KDO2-lipid IV(A) + ACP | cytosol | 2.3.1.-, 2.3.1.241 | - | -
rxn06848_c0: Endotoxin Synthesis (myristoyl transferase) | Lauroyl-KDO2-lipid IV(A) + Myristoyl-ACP -> kdo2-lipid a + ACP | cytosol | 2.3.1.- | - | -
rxn03130_c0: UDP-2,3-bis[(3R)-3-hydroxymyristoyl]-alpha-D-glucosamine 2,3-bis[(3R)-3-hydroxymyristoyl]-beta-D-glucosaminyl 1-phosphate phosphohydrolase | H2O + UDP-2,3-bis(3-hydroxytetradecanoyl)glucosamine -> 2 H+ + UMP + Lipid X | cytosol | 3.6.1.54 | - | -
rxn03917_c0: D-glycero-beta-D-manno-heptose-7-phosphate aldose-ketose-isomerase | Sedoheptulose7-phosphate -> D-Glycero-D-manno-heptose7-phosphate | cytosol | 5.3.1.28 | - | -
rxn03918_c0: ATP:D-glycero-beta-D-manno-heptose 7-phosphate 1-phosphotransferase | ATP + D-Glycero-D-manno-heptose7-phosphate -> ADP + H+ + D-Glycero-D-manno-heptose1-7-bisphosphate | cytosol | 2.7.1.167 | - | -
rxn03919_c0: D-glycero-beta-D-manno-heptose 1,7-bisphosphate 7-phosphohydrolase | H2O + D-Glycero-D-manno-heptose1-7-bisphosphate -> Phosphate + D-Glycero-D-manno-heptose1-phosphate | cytosol | 3.1.3.82 | - | -
rxn03916_c0: ATP:D-glycero-beta-D-manno-heptose 1-phosphate adenylyltransferase | ATP + D-Glycero-D-manno-heptose1-phosphate -> PPi + ADP-D-glycero-D-manno-heptose | cytosol | 2.7.7.70 | - | -
rxn03511_c0: ADP-D-glycero-D-manno-heptose 6-epimerase | ADP-D-glycero-D-manno-heptose -> ADP-L-glycero-D-manno-heptose | cytosol | 5.1.3.20 | - | -
rxn02405_c0: CTP:3-deoxy-D-manno-octulosonate cytidylyltransferase | CTP + KDO -> PPi + H+ + CMP-KDO | cytosol | 2.7.7.38 | - | -